Transport [erm, mm] in Saccharomyces cerevisiae S288C
Subsystem of The Consensus Genome-Scale Metabolic Model of Yeast (tkn-tub/bioelectrodynamics), a genome-scale metabolic model of Saccharomyces cerevisiae S288C. It holds 30 reactions.

1. phosphatidate (1-16:0, 2-16:1) transport, ER membrane-mitochondrial membrane
   phosphatidate (1-16:0, 2-16:1) [endoplasmic reticulum membrane] <-> phosphatidate (1-16:0, 2-16:1) [mitochondrial membrane]

2. phosphatidate (1-16:1, 2-16:1) transport, ER membrane-mitochondrial membrane
   phosphatidate (1-16:1, 2-16:1) [endoplasmic reticulum membrane] <-> phosphatidate (1-16:1, 2-16:1) [mitochondrial membrane]

3. phosphatidate (1-18:0, 2-16:1) transport, ER membrane-mitochondrial membrane
   phosphatidate (1-18:0, 2-16:1) [endoplasmic reticulum membrane] <-> phosphatidate (1-18:0, 2-16:1) [mitochondrial membrane]

4. phosphatidate (1-18:1, 2-16:1) transport, ER membrane-mitochondrial membrane
   phosphatidate (1-18:1, 2-16:1) [endoplasmic reticulum membrane] <-> phosphatidate (1-18:1, 2-16:1) [mitochondrial membrane]

5. phosphatidate (1-16:0, 2-18:1) transport, ER membrane-mitochondrial membrane
   phosphatidate (1-16:0, 2-18:1) [endoplasmic reticulum membrane] <-> phosphatidate (1-16:0, 2-18:1) [mitochondrial membrane]

6. phosphatidate (1-16:1, 2-18:1) transport, ER membrane-mitochondrial membrane
   phosphatidate (1-16:1, 2-18:1) [endoplasmic reticulum membrane] <-> phosphatidate (1-16:1, 2-18:1) [mitochondrial membrane]

7. phosphatidyl-L-serine (1-16:0, 2-16:1) transport, ER membrane-mitochondrial membrane
   phosphatidyl-L-serine (1-16:0, 2-16:1) [endoplasmic reticulum membrane] <-> phosphatidyl-L-serine (1-16:0, 2-16:1) [mitochondrial membrane]

8. phosphatidyl-L-serine (1-16:1, 2-16:1) transport, ER membrane-mitochondrial membrane
   phosphatidyl-L-serine (1-16:1, 2-16:1) [endoplasmic reticulum membrane] <-> phosphatidyl-L-serine (1-16:1, 2-16:1) [mitochondrial membrane]

9. phosphatidyl-L-serine (1-18:0, 2-16:1) transport, ER membrane-mitochondrial membrane
   phosphatidyl-L-serine (1-18:0, 2-16:1) [endoplasmic reticulum membrane] <-> phosphatidyl-L-serine (1-18:0, 2-16:1) [mitochondrial membrane]

10. phosphatidyl-L-serine (1-18:1, 2-16:1) transport, ER membrane-mitochondrial membrane
   phosphatidyl-L-serine (1-18:1, 2-16:1) [endoplasmic reticulum membrane] <-> phosphatidyl-L-serine (1-18:1, 2-16:1) [mitochondrial membrane]

11. phosphatidyl-L-serine (1-16:0, 2-18:1) transport, ER membrane-mitochondrial membrane
   phosphatidyl-L-serine (1-16:0, 2-18:1) [endoplasmic reticulum membrane] <-> phosphatidyl-L-serine (1-16:0, 2-18:1) [mitochondrial membrane]

12. phosphatidyl-L-serine (1-16:1, 2-18:1) transport, ER membrane-mitochondrial membrane
   phosphatidyl-L-serine (1-16:1, 2-18:1) [endoplasmic reticulum membrane] <-> phosphatidyl-L-serine (1-16:1, 2-18:1) [mitochondrial membrane]

13. phosphatidyl-L-serine (1-18:0, 2-18:1) transport, ER membrane-mitochondrial membrane
   phosphatidyl-L-serine (1-18:0, 2-18:1) [endoplasmic reticulum membrane] <-> phosphatidyl-L-serine (1-18:0, 2-18:1) [mitochondrial membrane]

14. phosphatidyl-L-serine (1-18:1, 2-18:1) transport, ER membrane-mitochondrial membrane
   phosphatidyl-L-serine (1-18:1, 2-18:1) [endoplasmic reticulum membrane] <-> phosphatidyl-L-serine (1-18:1, 2-18:1) [mitochondrial membrane]

15. phosphatidylethanolamine (1-16:0, 2-16:1) transport, mitochondrial membrane-ER membrane
   phosphatidylethanolamine (1-16:0, 2-16:1) [mitochondrial membrane] <-> phosphatidylethanolamine (1-16:0, 2-16:1) [endoplasmic reticulum membrane]

16. phosphatidylethanolamine (1-16:1, 2-16:1) transport, mitochondrial membrane-ER membrane
   phosphatidylethanolamine (1-16:1, 2-16:1) [mitochondrial membrane] <-> phosphatidylethanolamine (1-16:1, 2-16:1) [endoplasmic reticulum membrane]

17. phosphatidylethanolamine (1-18:0, 2-16:1) transport, mitochondrial membrane-ER membrane
   phosphatidylethanolamine (1-18:0, 2-16:1) [mitochondrial membrane] <-> phosphatidylethanolamine (1-18:0, 2-16:1) [endoplasmic reticulum membrane]

18. phosphatidylethanolamine (1-18:1, 2-16:1) transport, mitochondrial membrane-ER membrane
   phosphatidylethanolamine (1-18:1, 2-16:1) [mitochondrial membrane] <-> phosphatidylethanolamine (1-18:1, 2-16:1) [endoplasmic reticulum membrane]

19. phosphatidylethanolamine (1-16:0, 2-18:1) transport, mitochondrial membrane-ER membrane
   phosphatidylethanolamine (1-16:0, 2-18:1) [mitochondrial membrane] <-> phosphatidylethanolamine (1-16:0, 2-18:1) [endoplasmic reticulum membrane]

20. phosphatidylethanolamine (1-16:1, 2-18:1) transport, mitochondrial membrane-ER membrane
   phosphatidylethanolamine (1-16:1, 2-18:1) [mitochondrial membrane] <-> phosphatidylethanolamine (1-16:1, 2-18:1) [endoplasmic reticulum membrane]

21. phosphatidylethanolamine (1-18:0, 2-18:1) transport, mitochondrial membrane-ER membrane
   phosphatidylethanolamine (1-18:0, 2-18:1) [mitochondrial membrane] <-> phosphatidylethanolamine (1-18:0, 2-18:1) [endoplasmic reticulum membrane]

22. phosphatidylethanolamine (1-18:1, 2-18:1) transport, mitochondrial membrane-ER membrane
   phosphatidylethanolamine (1-18:1, 2-18:1) [mitochondrial membrane] <-> phosphatidylethanolamine (1-18:1, 2-18:1) [endoplasmic reticulum membrane]

23. phosphatidylcholine (1-16:0, 2-16:1) transport, ER membrane-mitochondrial membrane
   phosphatidylcholine (1-16:0, 2-16:1) [endoplasmic reticulum membrane] <-> phosphatidylcholine (1-16:0, 2-16:1) [mitochondrial membrane]

24. phosphatidylcholine (1-16:1, 2-16:1) transport, ER membrane-mitochondrial membrane
   phosphatidylcholine (1-16:1, 2-16:1) [endoplasmic reticulum membrane] <-> phosphatidylcholine (1-16:1, 2-16:1) [mitochondrial membrane]

25. phosphatidylcholine (1-18:0, 2-16:1) transport, ER membrane-mitochondrial membrane
   phosphatidylcholine (1-18:0, 2-16:1) [endoplasmic reticulum membrane] <-> phosphatidylcholine (1-18:0, 2-16:1) [mitochondrial membrane]

26. phosphatidylcholine (1-18:1, 2-16:1) transport, ER membrane-mitochondrial membrane
   phosphatidylcholine (1-18:1, 2-16:1) [endoplasmic reticulum membrane] <-> phosphatidylcholine (1-18:1, 2-16:1) [mitochondrial membrane]

27. phosphatidylcholine (1-16:0, 2-18:1) transport, ER membrane-mitochondrial membrane
   phosphatidylcholine (1-16:0, 2-18:1) [endoplasmic reticulum membrane] <-> phosphatidylcholine (1-16:0, 2-18:1) [mitochondrial membrane]

28. phosphatidylcholine (1-16:1, 2-18:1) transport, ER membrane-mitochondrial membrane
   phosphatidylcholine (1-16:1, 2-18:1) [endoplasmic reticulum membrane] <-> phosphatidylcholine (1-16:1, 2-18:1) [mitochondrial membrane]

29. phosphatidylcholine (1-18:0, 2-18:1) transport, ER membrane-mitochondrial membrane
   phosphatidylcholine (1-18:0, 2-18:1) [endoplasmic reticulum membrane] <-> phosphatidylcholine (1-18:0, 2-18:1) [mitochondrial membrane]

30. phosphatidylcholine (1-18:1, 2-18:1) transport, ER membrane-mitochondrial membrane
   phosphatidylcholine (1-18:1, 2-18:1) [endoplasmic reticulum membrane] <-> phosphatidylcholine (1-18:1, 2-18:1) [mitochondrial membrane]